Glycerolipid metabolism in Streptomyces coelicolor A3(2)
Subsystem of modelS_change_2_remove_GLUN_reaction_120917 (tjasakumelj/gem_sco), a genome-scale metabolic model of Streptomyces coelicolor A3(2). It holds 3 reactions and 8 genes.
The model file names no subsystems; reactions are grouped by the subsystem or pathway that their identifiers have in BiGG, VMH, KEGG or MetaCyc, so a group may be only a fragment of its pathway.

1. alcohol dehydrogenase (glycerol, NADP) (ALCD19y), EC 1.1.1.2, 1.1.1.21, 1.1.1.372
   Nicotinamide adenine dinucleotide phosphate - reduced + H+ + D-Glyceraldehyde ⇌ Nicotinamide adenine dinucleotide phosphate + Glycerol  (cytoplasm)
   Genes: SCO4945 or SCO4271

2. dihydroxyacetone kinase (DHAK), EC 2.7.1.29
   ATP + Dihydroxyacetone → H+ + ADP + Dihydroxyacetone phosphate  (cytoplasm)
   Genes: SCO0580

3. D-Glyceraldehyde dehydrogenase (GLYALDDr), EC 1.2.1.3
   H2O + Nicotinamide adenine dinucleotide + D-Glyceraldehyde ⇌ 2 H+ + Nicotinamide adenine dinucleotide - reduced + (R)-Glycerate  (cytoplasm)
   Genes: SCO1174 or SCO1706 or SCO3420 or SCO4913 or SCO5679